# Secondary bile acid biosynthesis - Escherichia coli clone D i14
KEGG pathway elc00121
Organism: Escherichia coli clone D i14 (Prokaryotes > Bacteria > Enterobacteria > Escherichia)
The steps and any description are KEGG's general ones. This genome's genes are matched to them by orthology.
Class: Metabolism > Lipid metabolism

Genes:
hdhA (i14_1831): 7-alpha-hydroxysteroid dehydrogenase [K00076; EC 1.1.1.159]
